Lreu_draft_3_refined (Lactobacillus_reuteri_MM41A_GEM): Sterol Biosynthesis
Organism: Limosilactobacillus reuteri
4 reactions and 4 genes.
The model file names no subsystems; reactions are grouped by the subsystem or pathway that their identifiers have in BiGG, VMH, KEGG or MetaCyc, so a group may be only a fragment of its pathway.

1. Hydroxymethylglutaryl CoA reductase (HMGCOAR), EC 1.1.1.34
   CoA + R Mevalonate + 2 NADP+ ⇌ 2 H+ + Hydroxymethylglutaryl CoA + 2 NADPH  (cytosol)
   Genes: MBLCLPDI_00223

2. Mevalonate kinase  atp (MEVK1), EC 2.7.1.36
   ATP + R Mevalonate → R 5 Phosphomevalonate + ADP + H+  (cytosol)
   Genes: MBLCLPDI_01002

3. phosphomevalonate kinase (PMEVK), EC 2.7.4.2
   R 5 Phosphomevalonate + ATP → R 5 Diphosphomevalonate + ADP  (cytosol)
   Genes: MBLCLPDI_01000

4. Diphosphomevalonate decarboxylase (DPMVD), EC 4.1.1.33
   R 5 Diphosphomevalonate + ATP → ADP + CO2 + Isopentenyl diphosphate + Phosphate  (cytosol)
   Genes: MBLCLPDI_01001